A KEGG organism pathway
Organism: Hymenobacter yonginensis (Prokaryotes > Bacteria > Bacteroidota > Hymenobacter)
The steps and any description are KEGG's general ones. This genome's genes are matched to them by orthology.

Reaction sequence 1:
Step 1: Sedoheptulose 7-phosphate <=> D-glycero-beta-D-manno-Heptose 7-phosphate (R05645, EC 5.3.1.28). Catalysed by D-sedoheptulose 7-phosphate isomerase: lpcA (O9Z63_14625).
Step 2: D-glycero-beta-D-manno-Heptose 7-phosphate => D-glycero-beta-D-manno-Heptose 1,7-bisphosphate. ATP + D-glycero-beta-D-manno-Heptose 7-phosphate <=> ADP + D-glycero-beta-D-manno-Heptose 1,7-bisphosphate (R05646, EC 2.7.1.167). Catalysed by D-glycero-beta-D-manno-heptose-7-phosphate kinase: O9Z63_02620.
Step 3: D-glycero-beta-D-manno-Heptose 1,7-bisphosphate => D-glycero-beta-D-manno-Heptose 1-phosphate. D-glycero-beta-D-manno-Heptose 1,7-bisphosphate + H2O <=> D-glycero-beta-D-manno-Heptose 1-phosphate + Orthophosphate (R05647, EC 3.1.3.82). Catalysed by D-glycero-D-manno-heptose 1,7-bisphosphate phosphatase: O9Z63_11120.
Step 4: D-glycero-beta-D-manno-Heptose 1-phosphate => ADP-D-glycero-beta-D-manno-heptose. ATP + D-glycero-beta-D-manno-Heptose 1-phosphate <=> Diphosphate + ADP-D-glycero-beta-D-manno-heptose (R05644, EC 2.7.7.70). Catalysed by D-glycero-beta-D-manno-heptose 1-phosphate adenylyltransferase: rfaE2 (O9Z63_17505).
Step 5: ADP-D-glycero-beta-D-manno-heptose <=> ADP-L-glycero-beta-D-manno-heptose (R05176, EC 5.1.3.20). Catalysed by ADP-L-glycero-D-manno-heptose 6-epimerase: rfaD (O9Z63_11280).

Reaction sequence 2:
Step 1: D-Ribulose 5-phosphate => D-Arabinose 5-phosphate. D-Arabinose 5-phosphate <=> D-Ribulose 5-phosphate (R01530, EC 5.3.1.13). Catalysed by arabinose-5-phosphate isomerase: O9Z63_13260.
Step 2: D-Arabinose 5-phosphate => 3-Deoxy-D-manno-octulosonate 8-phosphate. 3-Deoxy-D-manno-octulosonate 8-phosphate + Orthophosphate <=> Phosphoenolpyruvate + D-Arabinose 5-phosphate + H2O (R03254, EC 2.5.1.55). Catalysed by 2-dehydro-3-deoxyphosphooctonate aldolase (KDO 8-P synthase): kdsA (O9Z63_11715).
Step 3: 3-Deoxy-D-manno-octulosonate 8-phosphate => 3-Deoxy-D-manno-octulosonate. 3-Deoxy-D-manno-octulosonate 8-phosphate + H2O <=> 3-Deoxy-D-manno-octulosonate + Orthophosphate (R03350, EC 3.1.3.45). Catalysed by 3-deoxy-D-manno-octulosonate 8-phosphate phosphatase (KDO 8-P phosphatase): O9Z63_00090.
Step 4: 3-Deoxy-D-manno-octulosonate => CMP-3-deoxy-D-manno-octulosonate. CTP + 3-Deoxy-D-manno-octulosonate <=> Diphosphate + CMP-3-deoxy-D-manno-octulosonate (R03351, EC 2.7.7.38). Catalysed by 3-deoxy-manno-octulosonate cytidylyltransferase (CMP-KDO synthetase): kdsB (O9Z63_09315).

Reaction sequence 3:
Step 1: D-Glucose 1-phosphate => dTDP-glucose. dTTP + D-Glucose 1-phosphate <=> Diphosphate + dTDP-glucose (R02328, EC 2.7.7.24). Catalysed by glucose-1-phosphate thymidylyltransferase: rfbA (O9Z63_17985), O9Z63_18720, O9Z63_19800.
Step 2: dTDP-glucose => dTDP-4-oxo-6-deoxy-D-glucose. dTDP-glucose <=> dTDP-4-oxo-6-deoxy-D-glucose + H2O (R06513, EC 4.2.1.46). Catalysed by dTDP-glucose 4,6-dehydratase: O9Z63_01620, rfbB (O9Z63_17975).
Step 3: dTDP-4-oxo-6-deoxy-D-glucose <=> dTDP-4-dehydro-beta-L-rhamnose (R06514, EC 5.1.3.13). Catalysed by dTDP-4-dehydrorhamnose 3,5-epimerase: rfbC (O9Z63_03775), rfbC (O9Z63_15115).
Step 4: dTDP-4-dehydro-beta-L-rhamnose => dTDP-L-rhamnose. dTDP-L-rhamnose + NADP+ <=> dTDP-4-dehydro-beta-L-rhamnose + NADPH + H+ (R02777, EC 1.1.1.133). Catalysed by dTDP-4-dehydrorhamnose reductase: rfbD (O9Z63_00975), O9Z63_13340.

Reaction sequence 4:
Step 1: UDP-N-acetyl-alpha-D-glucosamine => UDP-N-acetyl-2-amino-2-deoxy-D-glucuronate. UDP-N-acetyl-alpha-D-glucosamine + 2 NAD+ + H2O <=> UDP-N-acetyl-2-amino-2-deoxy-D-glucuronate + 2 NADH + 2 H+ (R00421, EC 1.1.1.136). Catalysed by UDP-N-acetyl-D-glucosamine/UDP-N-acetyl-D-galactosamine dehydrogenase: O9Z63_17965.
Step 2: UDP-N-acetyl-2-amino-2-deoxy-D-glucuronate <=> UDP-N-acetyl-D-galactosaminuronic acid (R08706, EC 5.1.3.45). Catalysed by UDP-N-acetylglucosamine/UDP-N-acetyl-alpha-D-glucosaminouronate 4-epimerase: O9Z63_17980.
Step 3: From the substrate of step 1: UDP-N-acetyl-alpha-D-glucosamine <=> UDP-N-acetyl-D-galactosamine (R00418, EC 5.1.3.7). Catalysed by UDP-N-acetylglucosamine/UDP-N-acetyl-alpha-D-glucosaminouronate 4-epimerase: O9Z63_17980.
Step 4: UDP-N-acetyl-D-galactosamine => UDP-N-acetyl-D-galactosaminuronic acid. UDP-N-acetyl-D-galactosamine + 2 NAD+ + H2O <=> UDP-N-acetyl-D-galactosaminuronic acid + 2 NADH + 2 H+ (R06894, EC 1.1.1.-). Catalysed by UDP-N-acetyl-D-glucosamine/UDP-N-acetyl-D-galactosamine dehydrogenase: O9Z63_17965.

Reaction sequence 5:
Step 1: D-Fructose 6-phosphate <=> D-Mannose 6-phosphate. D-Mannose 6-phosphate <=> D-Fructose 6-phosphate (R00772, EC 5.3.1.8). Catalysed by mannose-6-phosphate isomerase: O9Z63_12305.
Step 2: D-Mannose 6-phosphate <=> D-Mannose 1-phosphate (R01818, EC 5.4.2.8). Catalysed by phosphomannomutase: glmM (O9Z63_19555).
Step 3: D-Mannose 1-phosphate => GDP-mannose. GTP + D-Mannose 1-phosphate <=> Diphosphate + GDP-mannose (R00885, EC 2.7.7.13). Catalysed by mannose-1-phosphate guanylyltransferase: O9Z63_13255.

Reaction sequence 6:
Step 1: alpha-D-Galactose => alpha-D-Galactose 1-phosphate. ATP + alpha-D-Galactose <=> ADP + alpha-D-Galactose 1-phosphate (R01092, EC 2.7.1.6). Catalysed by galactokinase: galK (O9Z63_03035).
Step 2: alpha-D-Galactose 1-phosphate => UDP-alpha-D-galactose. UDP-glucose + alpha-D-Galactose 1-phosphate <=> D-Glucose 1-phosphate + UDP-alpha-D-galactose (R00955, EC 2.7.7.12). Catalysed by UDPglucose--hexose-1-phosphate uridylyltransferase: O9Z63_03030.

Reaction sequence 7:
Step 1: GDP-mannose => GDP-4-dehydro-6-deoxy-D-mannose. GDP-mannose <=> GDP-4-dehydro-6-deoxy-D-mannose + H2O (R00888, EC 4.2.1.47). Catalysed by GDPmannose 4,6-dehydratase: gmd (O9Z63_01725).
Step 2: GDP-4-dehydro-6-deoxy-D-mannose => GDP-L-fucose. GDP-L-fucose + NADP+ <=> GDP-4-dehydro-6-deoxy-D-mannose + NADPH + H+ (R05692, EC 1.1.1.271). Catalysed by GDP-L-fucose synthase: O9Z63_01720.

Reaction sequence 8:
Step 1: UDP-glucose => UDP-glucuronate. UDP-glucose + H2O + 2 NAD+ <=> UDP-glucuronate + 2 NADH + 2 H+ (R00286, EC 1.1.1.22). Catalysed by UDPglucose 6-dehydrogenase: O9Z63_01615.
Step 2: UDP-glucuronate <=> UDP-D-galacturonate (R01385, EC 5.1.3.6). Catalysed by UDP-glucuronate 4-epimerase: O9Z63_02310.

Reaction sequence 9:
Step 1: UDP-glucose <=> UDP-alpha-D-galactose (R00291, EC 5.1.3.2). Catalysed by UDP-glucose 4-epimerase: galE (O9Z63_17970).
Step 2: UDP-alpha-D-galactose <=> UDP-alpha-D-galactofuranose (R00505, EC 5.4.99.9). Catalysed by UDP-galactopyranose mutase: glf (O9Z63_13860).

Reaction sequence 10 (genes listed for only part of it):
Step 1: D-Fructose 6-phosphate => D-Glucosamine 6-phosphate. L-Glutamine + D-Fructose 6-phosphate <=> L-Glutamate + D-Glucosamine 6-phosphate (R00768, EC 2.6.1.16). Catalysed by glutamine---fructose-6-phosphate transaminase (isomerizing): glmS (O9Z63_17475).
Step 2: D-Glucosamine 6-phosphate => alpha-D-Glucosamine 1-phosphate. Reaction R02060. No gene is listed for this step.
Step 3: alpha-D-Glucosamine 1-phosphate => N-Acetyl-alpha-D-glucosamine 1-phosphate. Reaction R05332. No gene is listed for this step.
Step 4: N-Acetyl-alpha-D-glucosamine 1-phosphate => UDP-N-acetyl-alpha-D-glucosamine. Reaction R00416. No gene is listed for this step.
Step 5: UDP-N-acetyl-alpha-D-glucosamine => UDP-N-acetyl-3-(1-carboxyvinyl)-D-glucosamine. Phosphoenolpyruvate + UDP-N-acetyl-alpha-D-glucosamine <=> UDP-N-acetyl-3-(1-carboxyvinyl)-D-glucosamine + Orthophosphate (R00660, EC 2.5.1.7). Catalysed by UDP-N-acetylglucosamine 1-carboxyvinyltransferase: murA (O9Z63_05660).
Step 6: UDP-N-acetyl-3-(1-carboxyvinyl)-D-glucosamine => UDP-N-acetylmuramate. UDP-N-acetylmuramate + NAD+ <=> UDP-N-acetyl-3-(1-carboxyvinyl)-D-glucosamine + NADH + H+ (R03191, EC 1.3.1.98). Catalysed by UDP-N-acetylmuramate dehydrogenase: murB (O9Z63_09265). Alternatively: UDP-N-acetylmuramate + NADP+ <=> UDP-N-acetyl-3-(1-carboxyvinyl)-D-glucosamine + NADPH + H+ (R03192, EC 1.3.1.98). Catalysed by UDP-N-acetylmuramate dehydrogenase: murB.

Reaction sequence 11 (genes listed for only part of it):
Step 1: UDP-N-acetyl-alpha-D-glucosamine => UDP-N-acetyl-2-amino-2-deoxy-D-glucuronate. Reaction R00421 (O9Z63_17965), as in step 1 of reaction sequence 4.
Step 2: UDP-N-acetyl-2-amino-2-deoxy-D-glucuronate => UDP-2-acetamido-2-deoxy-alpha-D-ribo-hex-3-uluronate. UDP-N-acetyl-2-amino-2-deoxy-D-glucuronate + NAD+ <=> UDP-2-acetamido-2-deoxy-alpha-D-ribo-hex-3-uluronate + NADH + H+ (R10140, EC 1.1.1.335). Catalysed by UDP-N-acetyl-2-amino-2-deoxyglucuronate dehydrogenase: O9Z63_05260.
Step 3: UDP-2-acetamido-2-deoxy-alpha-D-ribo-hex-3-uluronate => UDP-2-acetamido-3-amino-2,3-dideoxy-alpha-D-glucuronate. UDP-2-acetamido-2-deoxy-alpha-D-ribo-hex-3-uluronate + L-Glutamate <=> UDP-2-acetamido-3-amino-2,3-dideoxy-alpha-D-glucuronate + 2-Oxoglutarate (R10141, EC 2.6.1.98). Catalysed by UDP-2-acetamido-2-deoxy-ribo-hexuluronate aminotransferase: O9Z63_05250.
Step 4: UDP-2-acetamido-3-amino-2,3-dideoxy-alpha-D-glucuronate => UDP-2,3-diacetamido-2,3-dideoxy-alpha-D-glucuronate. Acetyl-CoA + UDP-2-acetamido-3-amino-2,3-dideoxy-alpha-D-glucuronate <=> CoA + UDP-2,3-diacetamido-2,3-dideoxy-alpha-D-glucuronate (R10100, EC 2.3.1.201). Catalysed by UDP-2-acetamido-3-amino-2,3-dideoxy-glucuronate N-acetyltransferase: O9Z63_17960.
Step 5: UDP-2,3-diacetamido-2,3-dideoxy-alpha-D-glucuronate => UDP-2,3-diacetamido-2,3-dideoxy-alpha-D-mannuronate. Reaction R09600. No gene is listed for this step.

Reaction sequence 12 (genes listed for only part of it):
Step 1: Sedoheptulose 7-phosphate <=> D-glycero-alpha-D-manno-Heptose 7-phosphate (R09769, EC 5.3.1.28). Catalysed by D-sedoheptulose 7-phosphate isomerase: lpcA.
Step 2: D-glycero-alpha-D-manno-Heptose 7-phosphate => D-glycero-alpha-D-manno-Heptose 1,7-bisphosphate. Reaction R09770. No gene is listed for this step.
Step 3: D-glycero-alpha-D-manno-Heptose 1,7-bisphosphate => D-glycero-alpha-D-manno-Heptose 1-phosphate. D-glycero-alpha-D-manno-Heptose 1,7-bisphosphate + H2O <=> D-glycero-alpha-D-manno-Heptose 1-phosphate + Orthophosphate (R09771, EC 3.1.3.83). Catalysed by D-glycero-D-manno-heptose 1,7-bisphosphate phosphatase: O9Z63_11120.
Step 4: D-glycero-alpha-D-manno-Heptose 1-phosphate => GDP-D-glycero-alpha-D-manno-heptose. Reaction R09772. No gene is listed for this step.

Further reactions:
UDP-N-acetyl-alpha-D-glucosamine => UDP-2-acetamido-2,6-dideoxy-beta-L-arabino-hexos-4-ulose. UDP-N-acetyl-alpha-D-glucosamine <=> UDP-2-acetamido-2,6-dideoxy-beta-L-arabino-hexos-4-ulose + H2O (R09697, EC 4.2.1.115). Catalysed by UDP-N-acetylglucosamine 4,6-dehydratase: pseB (O9Z63_05360).
D-Glucose 1-phosphate => CDP-glucose. CTP + D-Glucose 1-phosphate <=> Diphosphate + CDP-glucose (R00956, EC 2.7.7.33). Catalysed by glucose-1-phosphate cytidylyltransferase: rfbF (O9Z63_03765).
1,6-Anhydro-N-acetyl-beta-muramate => N-Acetylmuramic acid 6-phosphate. ATP + 1,6-Anhydro-N-acetyl-beta-muramate + H2O <=> ADP + N-Acetylmuramic acid 6-phosphate (R12755, EC 2.7.1.170). Catalysed by anhydro-N-acetylmuramic acid kinase: O9Z63_13940.
dTDP-4-oxo-6-deoxy-D-glucose => dTDP-4-amino-4,6-dideoxy-D-galactose. dTDP-4-amino-4,6-dideoxy-D-galactose + 2-Oxoglutarate <=> dTDP-4-oxo-6-deoxy-D-glucose + L-Glutamate (R04438, EC 2.6.1.59). Catalysed by dTDP-4-amino-4,6-dideoxygalactose transaminase: rffA (O9Z63_01745).
alpha-D-Glucose 6-phosphate => D-Glucose 1-phosphate. D-Glucose 1-phosphate <=> alpha-D-Glucose 6-phosphate (R00959, EC 5.4.2.2). Catalysed by phosphoglucomutase: O9Z63_10340.
alpha-D-Glucose 6-phosphate <=> D-Fructose 6-phosphate (R13199, EC 5.3.1.9). Catalysed by glucose-6-phosphate isomerase: O9Z63_12300.
UDP-L-arabinose <=> UDP-L-arabinofuranose (R09009, EC 5.4.99.9). Catalysed by UDP-galactopyranose mutase: glf.
D-Fructose => D-Fructose 6-phosphate. ATP + D-Fructose <=> ADP + D-Fructose 6-phosphate (R00760, EC 2.7.1.4). Catalysed by fructokinase: O9Z63_03610, O9Z63_19145.

Name of this pathway: Biosynthesis of nucleotide sugars - Hymenobacter yonginensis
KEGG pathway hyk01250
Class: Pathway map

Modules complete in this genome:
CMP-KDO biosynthesis, ribulose-5P => CMP-KDO (M00063)
ADP-LDmanHep biosynthesis, sedoheptulose-7P => ADP-LDmanHep (M00064)
UDP-Gal biosynthesis, Gal => UDP-Gal (M00554)
dTDP-L-Rha biosynthesis, Glc-1P => dTDP-L-Rha (M00793)
GDP-L-Fuc biosynthesis, GDP-Man => GDP-L-Fuc (M01016)
UDP-GalNAcA biosynthesis, UDP-GlcNAc => UDP-GalNAcA (M01036)
UDP-GlcA/GalA biosynthesis, UDP-Glc => UDP-GlcA => UDP-GalA (M00999)
UDP-Galf biosynthesis, UDP-Glc => UDP-Galf (M01004)
GDP-Man biosynthesis, Fru-6P => GDP-Man (M01000)
